One subsystem of BPE_RA6 (Devlin-Moyer/macaw), a genome-scale metabolic model of an organism or community that the file does not name: 7 reactions and 3 genes.

reaction | equation | compartment | EC | gene rule | PMID
2-fluorobenzoate,NADH:oxygen oxidoreductase (1,2-hydroxylating) | NADH + Oxygen + H+ + 2-Fluorobenzoate ⇌ NAD+ + 2-Fluorocyclohexadiene-cis,cis-1,2-diol-1-carboxylate | system | 1.14.12.10 | BP2091 | -
2-fluorobenzoate,NADH:oxygen oxidoreductase (1,2-hydroxylating) | NADH + Oxygen + H+ + 2-Fluorobenzoate ⇌ NAD+ + 6-Fluorocyclohexadiene-cis,cis-1,2-diol-1-carboxylate | system | 1.14.12.10 | BP2091 | -
3-fluorobenzoate,NADH:oxygen oxidoreductase (1,2-hydroxylating) | NADH + Oxygen + H+ + 3-Fluorobenzoate ⇌ NAD+ + 3-Fluorocyclohexadiene-cis,cis-1,2-diol-1-carboxylate | system | 1.14.12.10 | BP2091 | -
3-fluorobenzoate,NADH:oxygen oxidoreductase (1,2-hydroxylating) | NADH + Oxygen + H+ + 3-Fluorobenzoate ⇌ NAD+ + 5-Fluorocyclohexadiene-cis,cis-1,2-diol-1-carboxylate | system | 1.14.12.10 | BP2091 | -
4-fluorobenzoate,NADH:oxygen oxidoreductase (1,2-hydroxylating) | NADH + Oxygen + H+ + 4-Fluorobenzoate ⇌ NAD+ + 4-Fluorocyclohexadiene-cis,cis-1,2-diol-1-carboxylate | system | 1.14.12.10 | BP2091 | -
5-fluoromuconolactone lactonohydrolase | H2O + 5-Fluoromuconolactone ⇌ 2-Maleylacetate + Hydrofluoric acid | system | 3.1.1.45 | BP2713 or BP1256 | -
4-fluoromuconolactone lactonohydrolase | H2O + 4-Fluoromuconolactone ⇌ 2-Maleylacetate + Hydrofluoric acid | system | 3.1.1.45 | BP2713 or BP1256 | -

Genes: BP2091, BP2713, BP1256

Subsystem: Fluorobenzoate degradation